One subsystem of Path2Models BMID000000141160, a genome-scale metabolic model of Campylobacter hominis (strain ATCC BAA-381 / LMG 19568 / NCTC 13146 / CH001A): 2 reactions and 3 genes.
The model assigns no subsystems; reactions are grouped by the KEGG pathway of their KEGG reaction, so a group may be only a fragment of its pathway. Arrows are two-way because the pipeline did not curate directions.

1. L-tyrosine:2-oxoglutarate aminotransferase, EC 2.6.1.1, 2.6.1.5, 2.6.1.57, 2.6.1.9
   2-oxoglutarate + L-tyrosine zwitterion ⇌ 3-(4-hydroxyphenyl)pyruvate + L-glutamate  (intracellular)
   Genes: CHAB381_0928 or CHAB381_1298 or MetaCyc_GHCX_932_MONOMER
   KEGG R00734

2. L-Tyrosine:oxygen oxidoreductase (deaminating), EC 1.4.3.2
   H(+) + H2O + dioxygen + L-tyrosine zwitterion ⇌ H(+) + NH4(+) + 3-(4-hydroxyphenyl)pyruvate + hydrogen peroxide  (intracellular)
   Genes: CHAB381_0928 or CHAB381_1298
   KEGG R00729

Genes: CHAB381_0928, CHAB381_1298, MetaCyc_GHCX_932_MONOMER

Subsystem: Isoquinoline alkaloid biosynthesis